Organism: Bos taurus
Category: Metabolite Pathway / Metabolic
Propagated by homology from SMP0021353

## Description
A triglyceride (TG, triacylglycerol, TAG, or triacylglyceride) is an ester derived from glycerol and three fatty acids. Triglycerides are the main constituents of body fat in humans and other animals, as well as vegetable fat. They are also present in the blood to enable the bidirectional transference of adipose fat and blood glucose from the liver, and are a major component of human skin oils. (Wikipedia) De novo biosynthesis of triglycerides is also known as the phosphatidic acid pathway, and it is mainly associated with the liver and adipose tissue. All membrane-localized enzymes are coloured dark green in the image. First, dihydroxyacetone phosphate (or glycerone phosphate) from glycolysis is used by the cytosolic enzyme glycerol-3-phosphate dehydrogenase [NAD(+)] to synthesize sn-glycerol 3-phosphate. Second, the mitochondrial outer membrane enzyme glycerol-3-phosphate acyltransferase esterifies an acyl-group to the sn-1 position of sn-glycerol 3-phosphate to form 1-acyl-sn-glycerol 3-phosphate (lysophosphatidic acid or LPA). The next three steps are localized to the endoplasmic reticulum membrane. The enzyme 1-acyl-sn-glycerol-3-phosphate acyltransferase converts LPA into phosphatidic acid (1,2-diacyl-sn-glycerol 3-phosphate) by esterifying an acyl-group to the sn-2 position of the glycerol backbone. Next, magnesium-dependent phosphatidate phosphatase catalyzes the conversion of phosphatidic acid into diacylglycerol. Last, the enzyme diacylglycerol O-acyltransferase synthesizes triacylglycerol from diacylglycerol and a fatty acyl-CoA.

## Proteins
Glycerol-3-phosphate dehydrogenase [NAD(+)], cytoplasmic (GPD1, Q5EA88)

## Metabolites
cis-Vaccenoyl-CoA; Coenzyme A; DG(16:1(9Z)/18:1(9Z)/0:0); Dihydroxyacetone phosphate; Glycerol 3-phosphate; Hydrogen Ion; LysoPA(16:1(9Z)/0:0); NAD; NADH; Oleoyl-CoA; PA(16:1(9Z)/18:1(9Z)); Palmitoleyl-CoA; Phosphate; TG(16:1(9Z)/18:1(9Z)/18:1(11Z)); Water

## Reactions among these elements
1. Dihydroxyacetone phosphate + NADH => Glycerol 3-phosphate + NAD; catalysed by Glycerol-3-phosphate dehydrogenase [NAD(+)], cytoplasmic (GPD1)
2. Palmitoleyl-CoA + Glycerol 3-phosphate => Coenzyme A + LysoPA(16:1(9Z)/0:0); catalysed by Glycerol-3-phosphate acyltransferase (GNPAT), glycerol-3-phosphate acyltransferase
3. LysoPA(16:1(9Z)/0:0) + Oleoyl-CoA => Coenzyme A + PA(16:1(9Z)/18:1(9Z)); catalysed by 1-Acyl-sn-glycerol-3-phosphate acyltransferase (AGPAT1)
4. PA(16:1(9Z)/18:1(9Z)) + Water => DG(16:1(9Z)/18:1(9Z)/0:0) + Phosphate; catalysed by Phosphatidate phosphatase
5. DG(16:1(9Z)/18:1(9Z)/0:0) + cis-Vaccenoyl-CoA => TG(16:1(9Z)/18:1(9Z)/18:1(11Z)) + Coenzyme A; catalysed by Diacylglycerol O-acyltransferase

## References
PMID 16305752, PMID 16276094, PMID 11860120, PMID 19393038, PMID 11827942, PMID 12077321

Pathway: De Novo Triacylglycerol Biosynthesis TG(16:1(9Z)/18:1(9Z)/18:1(11Z)) (SMP0154528)